One subsystem of iECDH1ME8569_1439 (pascalaldo/bigg_models_data), a genome-scale metabolic model of an organism or community that the file does not name: 14 reactions and 14 genes.

1. D-serine dehydrogenase
   Nicotinamide adenine dinucleotide phosphate + D-Serine ⇌ 2-Aminomalonate semialdehyde + Nicotinamide adenine dinucleotide phosphate - reduced + H+  (cytosol)
   Genes: ECDH1ME8569_1482

2. L-serine dehydrogenase, EC 1.1.1.276
   L-Serine + Nicotinamide adenine dinucleotide phosphate ⇌ 2-Aminomalonate semialdehyde + Nicotinamide adenine dinucleotide phosphate - reduced + H+  (cytosol)
   Genes: ECDH1ME8569_1482

3. glycerate kinase, EC 2.7.1.165, 2.7.1.31
   (R)-Glycerate + ATP → D-Glycerate 2-phosphate + H+ + ADP  (cytosol)
   Genes: ECDH1ME8569_3015

4. N-methyltryptophan oxidase, EC 1.5.3.2
   O2 + N-Methyltryptophan + H2O → L-Tryptophan + Formaldehyde + Hydrogen peroxide  (cytosol)
   Genes: ECDH1ME8569_0994

5. phosphoglycerate dehydrogenase, EC 1.1.1.95
   Nicotinamide adenine dinucleotide + 3-Phospho-D-glycerate → H+ + 3-Phosphohydroxypyruvate + Nicotinamide adenine dinucleotide - reduced  (cytosol)
   Genes: ECDH1ME8569_2814

6. phosphoserine transaminase, EC 2.6.1.52
   L-Glutamate + 3-Phosphohydroxypyruvate → 2-Oxoglutarate + O-Phospho-L-serine  (cytosol)
   Genes: ECDH1ME8569_0858

7. phosphoserine phosphatase (L-serine), EC 3.1.3.3
   H2O + O-Phospho-L-serine → L-Serine + Phosphate  (cytosol)
   Genes: ECDH1ME8569_4244

8. glycine hydroxymethyltransferase, reversible, EC 2.1.2.1
   L-Serine + 5,6,7,8-Tetrahydrofolate ⇌ Glycine + 5,10-Methylenetetrahydrofolate + H2O  (cytosol)
   Genes: ECDH1ME8569_2478

9. glycine C-acetyltransferase, EC 2.3.1.29, 2.3.1.37
   Glycine + Acetyl-CoA ⇌ L-2-Amino-3-oxobutanoate + Coenzyme A  (cytosol)
   Genes: ECDH1ME8569_3502

10. L-serine deaminase, EC 4.3.1.15, 4.3.1.17, 4.3.1.19
   L-Serine → Pyruvate + Ammonium  (cytosol)
   Genes: ECDH1ME8569_3005 or ECDH1ME8569_1759 or ECDH1ME8569_1759 or ECDH1ME8569_3596

11. phospho-L-serine phosphatase (periplasmic), EC 3.1.3.3
   O-Phospho-L-serine + H2O → L-Serine + Phosphate  (periplasm)
   Genes: ECDH1ME8569_3913

12. sarcosine oxidase, EC 1.5.3.1
   O2 + Sarcosine + H2O → Glycine + Hydrogen peroxide + Formaldehyde  (cytosol)
   Genes: ECDH1ME8569_0994

13. D-serine deaminase, EC 4.3.1.18
   D-Serine → Pyruvate + Ammonium  (cytosol)
   Genes: ECDH1ME8569_2305

14. L-threonine dehydrogenase, EC 1.1.1.103
   Nicotinamide adenine dinucleotide + L-Threonine → L-2-Amino-3-oxobutanoate + H+ + Nicotinamide adenine dinucleotide - reduced  (cytosol)
   Genes: ECDH1ME8569_3501

Subsystem: Glycine and Serine Metabolism